# Galactose Degradation/Leloir Pathway (SMP0428664)

Organism: Prevotella salivae DSM 15606
Category: Metabolite Pathway / Metabolic
Propagated by homology from SMP0000903

## Summary
The degradation of galactose, also known as Leloir pathway, requires 3 main enzymes once Beta-D-galactose has been converted to galactose through an Aldose-1-epimerase. These are: galactokinase , galactose-1-phosphate uridylyltransferase and UDP-glucose 4-epimerase. Beta-D-galactose can be uptaken from the environment through a galactose proton symporter. It can also be produced by lactose degradation involving a lactose permease to uptake lactose from the environment and a beta-galactosidase to turn lactose into Beta-D-galactose. Galactose is degraded through the following process: Beta-D-galactose is introduced into the cytoplasm through a galactose proton symporter, or it can be synthesized from an alpha lactose that is introduced into the cytoplasm through a lactose permease. Alpha lactose interacts with water through a beta-galactosidase resulting in a beta-D-glucose and beta-D-galactose. Beta-D-galactose is isomerized into D-galactose. D-Galactose undergoes phosphorylation through a galactokinase, hence producing galactose 1 phosphate. On the other side of the pathway, a gluose-1-phosphate (product of the interaction of alpha-D-glucose 6-phosphate with a phosphoglucomutase resulting in a alpha-D-glucose-1-phosphate, an isomer of Glucose 1-phosphate, or an isomer of Beta-D-glucose 1-phosphate) interacts with UTP and a hydrogen ion in order to produce a uridine diphosphate glucose. This is followed by the interaction of galactose-1-phosphate with an established amount of uridine diphosphate glucose through a galactose-1-phosphate uridylyltransferase, which in turn output a glucose-1-phosphate and a uridine diphosphate galactose. The glucose -1-phosphate is transformed into a uridine diphosphate glucose through UTP--glucose-1-phosphate uridylyltransferase. The product, uridine diphosphate glucose, can undergo a reversible reaction in which it can be turned into uridine diphosphategalactose through an UDP-glucose 4-epimerase, and so the cycle can keep going as long as more lactose or galactose is imported into the cell.